A KEGG organism pathway
Organism: Serratia sp. FGI94 (Prokaryotes > Bacteria > Enterobacteria > Serratia)
Genes are placed on KEGG's reference pathway by orthology. The organism may not use every step.

## Reaction sequence 1
(1) beta-D-Glucose 6-phosphate => D-Glucono-1,5-lactone 6-phosphate. beta-D-Glucose 6-phosphate + NADP+ <=> D-Glucono-1,5-lactone 6-phosphate + NADPH + H+ (R02736, EC 1.1.1.363, 1.1.1.49). Catalysed by glucose-6-phosphate 1-dehydrogenase: D781_2511. Alternatively: beta-D-Glucose 6-phosphate + NAD+ <=> D-Glucono-1,5-lactone 6-phosphate + NADH + H+ (R10907, EC 1.1.1.363). Catalysed by glucose-6-phosphate 1-dehydrogenase: D781_2511.
(2) D-Glucono-1,5-lactone 6-phosphate => 6-Phospho-D-gluconate. D-Glucono-1,5-lactone 6-phosphate + H2O <=> 6-Phospho-D-gluconate (R02035, EC 3.1.1.31). Catalysed by 6-phosphogluconolactonase: D781_1231, D781_4115.
(3) 6-Phospho-D-gluconate => D-Ribulose 5-phosphate. 6-Phospho-D-gluconate + NADP+ <=> D-Ribulose 5-phosphate + CO2 + NADPH + H+ (R01528, EC 1.1.1.44). Catalysed by 6-phosphogluconate dehydrogenase: D781_1515. Alternatively: 6-Phospho-D-gluconate + NAD+ <=> D-Ribulose 5-phosphate + CO2 + NADH + H+ (R10221, EC 1.1.1.343). Catalysed by 6-phosphogluconate dehydrogenase: D781_1515.
(4) D-Ribulose 5-phosphate <=> D-Xylulose 5-phosphate (R01529, EC 5.1.3.1). Catalysed by ribulose-phosphate 3-epimerase: D781_4321.
(5) From the product of step 3: D-Ribulose 5-phosphate <=> D-Ribose 5-phosphate. D-Ribose 5-phosphate <=> D-Ribulose 5-phosphate (R01056, EC 5.3.1.6). Catalysed by ribose 5-phosphate isomerase A: D781_3662; ribose 5-phosphate isomerase B: D781_3259.
(6) D-Ribose 5-phosphate + D-Xylulose 5-phosphate <=> Sedoheptulose 7-phosphate + D-Glyceraldehyde 3-phosphate. Sedoheptulose 7-phosphate + D-Glyceraldehyde 3-phosphate <=> D-Ribose 5-phosphate + D-Xylulose 5-phosphate (R01641, EC 2.2.1.1). Catalysed by transketolase: D781_2338, D781_2339, D781_3109, D781_3110, D781_3261, D781_3674, D781_3884, D781_3885.
(7) Sedoheptulose 7-phosphate + D-Glyceraldehyde 3-phosphate <=> D-Erythrose 4-phosphate + D-Fructose 6-phosphate (R08575, EC 2.2.1.2). Catalysed by transaldolase: D781_0638, D781_3260.
(8) D-Erythrose 4-phosphate + D-Xylulose 5-phosphate <=> D-Fructose 6-phosphate + D-Glyceraldehyde 3-phosphate. D-Fructose 6-phosphate + D-Glyceraldehyde 3-phosphate <=> D-Erythrose 4-phosphate + D-Xylulose 5-phosphate (R01067, EC 2.2.1.1). Catalysed by transketolase: D781_2338, D781_2339, D781_3109, D781_3110, D781_3261, D781_3674, D781_3884, D781_3885.
(9) D-Fructose 6-phosphate <=> alpha-D-Glucose 6-phosphate. alpha-D-Glucose 6-phosphate <=> D-Fructose 6-phosphate (R13199, EC 5.3.1.9). Catalysed by glucose-6-phosphate isomerase: D781_4206.
(10) alpha-D-Glucose 6-phosphate <=> beta-D-Glucose 6-phosphate (R02739, EC 5.3.1.9). Catalysed by glucose-6-phosphate isomerase: D781_4206.

## Reaction sequence 2
(1) beta-D-Glucose 6-phosphate => D-Glucono-1,5-lactone 6-phosphate. Reaction R02736 (D781_2511), as in step 1 of reaction sequence 1.
(2) D-Glucono-1,5-lactone 6-phosphate => 6-Phospho-D-gluconate. Reaction R02035 (D781_1231, D781_4115), as in step 2 of reaction sequence 1.
(3) 6-Phospho-D-gluconate => 2-Dehydro-3-deoxy-6-phospho-D-gluconate. 6-Phospho-D-gluconate <=> 2-Dehydro-3-deoxy-6-phospho-D-gluconate + H2O (R02036, EC 4.2.1.12). Catalysed by phosphogluconate dehydratase: D781_4216.
(4) 2-Dehydro-3-deoxy-6-phospho-D-gluconate <=> D-Glyceraldehyde 3-phosphate + Pyruvate (R05605, EC 4.1.2.14). Catalysed by 2-dehydro-3-deoxyphosphogluconate aldolase / (4S)-4-hydroxy-2-oxoglutarate aldolase: D781_2510, D781_4217.

## Reaction sequence 3 (genes listed for only part of it)
(1) D-Ribulose 5-phosphate + Formaldehyde <=> D-arabino-Hex-3-ulose 6-phosphate. Reaction R05338. No gene is listed for this step.
(2) D-arabino-Hex-3-ulose 6-phosphate <=> D-Fructose 6-phosphate. Reaction R05339. No gene is listed for this step.
(3) D-Fructose 6-phosphate => D-Fructose 1,6-bisphosphate. ATP + D-Fructose 6-phosphate <=> ADP + D-Fructose 1,6-bisphosphate (R00756, EC 2.7.1.11). Catalysed by 6-phosphofructokinase 1: D781_4474.
(4) D-Fructose 1,6-bisphosphate <=> D-Glyceraldehyde 3-phosphate. D-Fructose 1,6-bisphosphate <=> Glycerone phosphate + D-Glyceraldehyde 3-phosphate (R01068, EC 4.1.2.13). Catalysed by fructose-bisphosphate aldolase, class II: D781_3667; fructose-bisphosphate aldolase, class I: D781_3324.

## Further reactions
- D-Ribose 5-phosphate <=> 5-Phospho-alpha-D-ribose 1-diphosphate. ATP + D-Ribose 5-phosphate <=> AMP + 5-Phospho-alpha-D-ribose 1-diphosphate (R01049, EC 2.7.6.1). Catalysed by ribose-phosphate pyrophosphokinase: D781_2560.
- 2-Dehydro-3-deoxy-D-gluconate => 2-Dehydro-3-deoxy-6-phospho-D-gluconate. ATP + 2-Dehydro-3-deoxy-D-gluconate <=> ADP + 2-Dehydro-3-deoxy-6-phospho-D-gluconate (R01541, EC 2.7.1.45). Catalysed by 2-dehydro-3-deoxygluconokinase: D781_0016, D781_4409.
- D-Fructose 1,6-bisphosphate => D-Fructose 6-phosphate. D-Fructose 1,6-bisphosphate + H2O <=> D-Fructose 6-phosphate + Orthophosphate (R00762, EC 3.1.3.11). Catalysed by fructose-1,6-bisphosphatase II: D781_4467; fructose-1,6-bisphosphatase I: D781_0366.
- alpha-D-Glucose 6-phosphate <=> beta-D-Fructose 6-phosphate (R02740, EC 5.3.1.9). Catalysed by glucose-6-phosphate isomerase: D781_4206.
- D-Gluconic acid => 6-Phospho-D-gluconate. ATP + D-Gluconic acid <=> ADP + 6-Phospho-D-gluconate (R01737, EC 2.7.1.12). Catalysed by gluconokinase: D781_4214, D781_4363.
- D-Gluconic acid <=> 2-Keto-D-gluconic acid. D-Gluconic acid + NADP+ <=> 2-Keto-D-gluconic acid + NADPH + H+ (R01739, EC 1.1.1.215). Catalysed by glyoxylate/hydroxypyruvate/2-ketogluconate reductase: D781_0014.
- D-Gluconic acid => 2-Keto-D-gluconic acid. D-Gluconic acid + FAD <=> 2-Keto-D-gluconic acid + FADH2 (R01741, EC 1.1.99.3). Catalysed by gluconate 2-dehydrogenase alpha chain: D781_1964, D781_4177; gluconate 2-dehydrogenase gamma chain: D781_1963, D781_4176.
- D-Glucose => D-Glucono-1,5-lactone. D-Glucose + Quinone <=> D-Glucono-1,5-lactone + Hydroquinone (R00305, EC 1.1.5.9). Catalysed by glucose dehydrogenase: D781_1913.
- D-Glucono-1,5-lactone => D-Gluconic acid. D-Glucono-1,5-lactone + H2O <=> D-Gluconic acid (R01519, EC 3.1.1.17). Catalysed by gluconolactonase: D781_1530.
- D-Ribose <=> D-Ribose 5-phosphate. ATP + D-Ribose <=> ADP + D-Ribose 5-phosphate (R01051, EC 2.7.1.15). Catalysed by ribokinase: D781_4567.
- alpha-D-Ribose 1-phosphate <=> D-Ribose 5-phosphate (R01057, EC 5.4.2.2, 5.4.2.7). Catalysed by phosphoglucomutase: D781_1163; phosphopentomutase: D781_0613.
- 2-Deoxy-D-ribose 1-phosphate <=> 2-Deoxy-D-ribose 5-phosphate (R02749, EC 5.4.2.7). Catalysed by phosphopentomutase: D781_0613.
- 2-Deoxy-D-ribose 5-phosphate <=> D-Glyceraldehyde 3-phosphate. 2-Deoxy-D-ribose 5-phosphate <=> D-Glyceraldehyde 3-phosphate + Acetaldehyde (R01066, EC 4.1.2.4). Catalysed by deoxyribose-phosphate aldolase: D781_0611, D781_1546.
- Deoxyribose <=> 2-Deoxy-D-ribose 5-phosphate. 2-Deoxy-D-ribose 5-phosphate + ADP <=> Deoxyribose + ATP (R02750, EC 2.7.1.15). Catalysed by ribokinase: D781_4567.
- D-Glucose => D-Glucono-1,5-lactone. D-Glucose + Ubiquinone <=> D-Glucono-1,5-lactone + Ubiquinol (R06620, EC 1.1.5.2). Catalysed by quinoprotein glucose dehydrogenase: D781_2277.
- D-Ribose 1,5-bisphosphate => 5-Phospho-alpha-D-ribose 1-diphosphate. D-Ribose 1,5-bisphosphate + ATP <=> 5-Phospho-alpha-D-ribose 1-diphosphate + ADP (R06836, EC 2.7.4.23). Catalysed by ribose 1,5-bisphosphokinase: D781_0432.

## Compounds on the reference map, across all species
Pyruvate; D-Glucose; D-Fructose 6-phosphate; D-Ribose 5-phosphate; D-Glyceraldehyde 3-phosphate; 5-Phospho-alpha-D-ribose 1-diphosphate; D-Ribose; 3-Phospho-D-glycerate; D-Glucono-1,5-lactone; D-Ribulose 5-phosphate; 2-Dehydro-3-deoxy-D-gluconate; beta-D-Glucose; D-Xylulose 5-phosphate; D-Gluconic acid; D-Glycerate; D-Erythrose 4-phosphate; 6-Phospho-D-gluconate; D-Fructose 1,6-bisphosphate; D-Glyceraldehyde; alpha-D-Ribose 1-phosphate; 2-Phospho-D-glycerate; alpha-D-Glucose 6-phosphate; 2-Deoxy-D-ribose 1-phosphate; 2-Deoxy-D-ribose 5-phosphate; D-Ribose 1,5-bisphosphate; beta-D-Glucose 6-phosphate; D-Ribulose 1,5-bisphosphate; 6-Phospho-2-dehydro-D-gluconate; D-Glucono-1,5-lactone 6-phosphate; Deoxyribose; Sedoheptulose; 2-Amino-2-deoxy-D-gluconate; 2-Dehydro-3-deoxy-6-phospho-D-gluconate; Sedoheptulose 7-phosphate; D-arabino-Hex-3-ulose 6-phosphate; 2-Keto-D-gluconic acid; D-Glucosaminate-6-phosphate

The pathway described above: Pentose phosphate pathway - Serratia sp. FGI94
KEGG pathway smaf00030
Class: Metabolism > Carbohydrate metabolism

The pentose phosphate pathway is a process of glucose turnover that produces NADPH as reducing equivalents and pentoses as essential parts of nucleotides. There are two different phases in the pathway. One is irreversible oxidative phase in which glucose-6P is converted to ribulose-5P by oxidative decarboxylation, and NADPH is generated. The other is reversible non-oxidative phase in which phosphorylated sugars are interconverted to generate xylulose-5P, ribulose-5P, and ribose-5P. Phosphoribosyl pyrophosphate (PRPP) formed from ribose-5P is an activated compound used in the biosynthesis of histidine and purine/pyrimidine nucleotides. This pathway map also shows the Entner-Doudoroff pathway where 6-P-gluconate is dehydrated and then cleaved into pyruvate and glyceraldehyde-3P.

## Modules complete in this genome
- Glucuronate degradation, glucuronate => pyruvate + glyceraldehyde-3P (M00061)
- Pentose phosphate pathway (Pentose phosphate cycle) (M00004)
- PRPP biosynthesis, ribose-5P => PRPP (M00005)
- Pentose phosphate pathway, oxidative phase, glucose-6P => ribulose-5P (M00006)
- Pentose phosphate pathway, non-oxidative phase, fructose-6P => ribose-5P (M00007)
- Entner-Doudoroff pathway, glucose-6P => glyceraldehyde-3P + pyruvate (M00008)

## Related pathways
- Glycolysis / Gluconeogenesis; Pentose and glucuronate interconversions; Galactose metabolism; Purine metabolism; Pyrimidine metabolism; Histidine metabolism; Glyoxylate and dicarboxylate metabolism; Vitamin B6 metabolism
